One subsystem of Path2Models BMID000000141262, a genome-scale metabolic model of Zymomonas mobilis subsp. mobilis (strain ATCC 31821 / ZM4 / CP4): 8 reactions and 9 genes.
The model assigns no subsystems; reactions are grouped by the KEGG pathway of their KEGG reaction, so a group may be only a fragment of its pathway. Arrows are two-way because the pipeline did not curate directions.

1. L-cysteine:[ThiI] sulfurtransferase, EC 2.8.1.7
   L-cysteine zwitterion + [Enzyme]-cysteine ⇌ L-alanine zwitterion + [Enzyme]-S-sulfanylcysteine  (intracellular)
   Genes: ZMO0427 or ZMO1834

2. ATP:4-amino-2-methyl-5-phosphomethylpyrimidine phosphotransferase, EC 2.7.4.7
   2-Methyl-4-amino-5-hydroxymethylpyrimidine diphosphate + ADP ⇌ ATP + 4-amino-2-methyl-5-phosphonatomethylpyrimidine(2-)  (intracellular)
   Genes: ZMO1003

3. ATP:4-amino-5-hydroxymethyl-2-methylpyrimidine 5-phosphotransferase, EC 2.7.1.49
   H(+) + ADP + 4-amino-2-methyl-5-phosphonatomethylpyrimidine(2-) ⇌ ATP + 4-amino-5-hydroxymethyl-2-methylpyrimidine  (intracellular)
   Genes: ZMO1003

4. R03472
   4-amino-5-hydroxymethyl-2-methylpyrimidine ⇌ 5-amino-1-(5-phosphonato-D-ribosyl)imidazol-3-ium  (intracellular)
   Genes: ZMO0172

5. 2-methyl-4-amino-5-hydroxymethylpyrimidine-diphosphate:4-methyl-5-(2-phosphoethyl)-thiazole 2-methyl-4-aminopyridine-5-methenyltransferase, EC 2.5.1.3
   H(+) + 2-Methyl-4-amino-5-hydroxymethylpyrimidine diphosphate + 4-methyl-5-(2-phosphonatooxyethyl)thiazole(2-) ⇌ diphosphate(3-) + thiamine(1+) monophosphate(2-)  (intracellular)
   Genes: ZMO0332 or ZMO1425

6. ATP:thiamin-phosphate phosphotransferase, EC 2.7.4.16
   ATP + thiamine(1+) monophosphate(2-) ⇌ ADP + Thiamine diphosphate  (intracellular)
   Genes: ZMO1553

7. Thiamin diphosphate phosphohydrolase, EC 3.6.1.15
   H2O + Thiamine diphosphate ⇌ H(+) + thiamine(1+) monophosphate(2-) + phosphate  (intracellular)
   Genes: ZMO1553

8. 1-Deoxy-D-xylulose-5-phosphate pyruvate-lyase (carboxylating), EC 2.2.1.7
   H(+) + pyruvate + D-glyceraldehyde 3-phosphate ⇌ CO(2) + 1-deoxy-D-xylulose 5-phosphate(2-)  (intracellular)
   Genes: ZMO1234 or ZMO1598

Subsystem: Thiamine metabolism